Threonine and Lysine Metabolism in Streptomyces tsukubensis NRRL18488
Subsystem of EMBL GEMs Streptomyces tsukubensis NRRL18488, a genome-scale metabolic model of Streptomyces tsukubensis NRRL18488. It holds 12 reactions and 17 genes.
The model file names no subsystems; reactions are grouped by the subsystem or pathway that their identifiers have in BiGG, VMH, KEGG or MetaCyc, so a group may be only a fragment of its pathway.

1. Aspartate-semialdehyde dehydrogenase (ASAD), EC 1.2.1.11
   L-Aspartate 4-semialdehyde + NADP+ + Phosphate <=> 4-Phospho-L-aspartate + H+ + NADPH  (cytosol)
   Genes: B7R87_RS09375 [WP_006349284_1]

2. Aspartate kinase (ASPK), EC 2.7.2.4
   L-Aspartate + ATP <=> 4-Phospho-L-aspartate + ADP  (cytosol)
   Genes: B7R87_RS17605 [WP_006347725_1]

3. L-allo-threonine dehydrogenase (ATHRDHr), EC 1.1.1.381
   L-Allo-threonine + NADP+ <=> L-2-Amino-3-oxobutanoate + H+ + NADPH  (cytosol)
   Genes: WP_078902191.1

4. Dihydrodipicolinate synthase (DHDPS)
   L-Aspartate 4-semialdehyde + Pyruvate => 2,3-Dihydrodipicolinate + H+ + 2 H2O  (cytosol)
   Genes: B7R87_RS30660 [WP_006345118_1] or dapA [WP_006346206_1]

5. Dihydrodipicolinate reductase (NADPH) (DHDPRy), EC 1.3.1.26
   2,3-Dihydrodipicolinate + H+ + NADPH => NADP+ + 2,3,4,5-Tetrahydrodipicolinate  (cytosol)
   Genes: dapB [WP_006346211_1]

6. Tetrahydrodipicolinate succinylase (THDPS), EC 2.3.1.117
   H2O + Succinyl-CoA + 2,3,4,5-Tetrahydrodipicolinate => CoA + N-Succinyl-2-L-amino-6-oxoheptanedioate  (cytosol)
   Genes: dapD [WP_006349960_1]

7. Succinyldiaminopimelate transaminase (SDPTA), EC 2.6.1.17
   2-Oxoglutarate + N-Succinyl-LL-2,6-diaminoheptanedioate <=> L-Glutamate + N-Succinyl-2-L-amino-6-oxoheptanedioate  (cytosol)
   Genes: WP_006346809.1 or B7R87_RS17280 [WP_006347793_1]

8. Homoserine kinase (HSK), EC 2.7.1.39
   ATP + L-Homoserine => ADP + H+ + O-Phospho-L-homoserine  (cytosol)
   Genes: thrB [WP_006346609_1]

9. Threonine synthase (THRS), EC 4.2.3.1
   H2O + O-Phospho-L-homoserine => Phosphate + L-Threonine  (cytosol)
   Genes: WP_078902288.1

10. Succinyl-diaminopimelate desuccinylase (SDPDS), EC 3.5.1.18
   H2O + N-Succinyl-LL-2,6-diaminoheptanedioate => LL-2,6-Diaminoheptanedioate + Succinate  (cytosol)
   Genes: B7R87_RS28425 [WP_006345570_1] or dapE [WP_006346807_1]

11. Diaminopimelate epimerase (DAPE), EC 5.1.1.7
   LL-2,6-Diaminoheptanedioate <=> Meso-2,6-Diaminoheptanedioate  (cytosol)
   Genes: dapF [WP_006346164_1]

12. Diaminopimelate decarboxylase (DAPDC), EC 4.1.1.20
   Meso-2,6-Diaminoheptanedioate + H+ => CO2 + L-Lysine  (cytosol)
   Genes: lysA [WP_006346612_1] or B7R87_RS11495 [WP_006348863_1] or B7R87_RS00710 [WP_006351059_1]